One subsystem of 16bestgem Ectocarpus sp6 SP, a genome-scale metabolic model of Ectocarpus: 3 reactions and 13 genes.

1. L-Tyrosine:2-oxoglutarate aminotransferase
   L-tyrosine + 2-oxoglutarate <=> 3-(4-hydroxyphenyl)pyruvate + L-glutamate  (cytosol)
   Genes: (Ecto_sp6_S_contig57_14301_1) or (Ecto_sp6_S_contig5_13217_1) or (Ecto_sp6_S_contig3_9030_1) or (Ecto_sp6_S_contig45_12543_1) or (Ecto_sp6_S_contig94_18549_1) or (Ecto_sp6_S_contig16_4473_1) or (Ecto_sp6_S_contig12_2023_1)

2. 4-Hydroxyphenylpyruvate:oxygen oxidoreductase
   3-(4-hydroxyphenyl)pyruvate + dioxygen => CO2 + homogentisate  (cytosol)
   Genes: (Ecto_sp6_S_contig106_1027_1 and Ecto_sp6_S_contig105_984_1) or (Ecto_sp6_S_contig57_14288_1) or (Ecto_sp6_S_contig105_984_1) or (Ecto_sp6_S_contig106_1027_1) or (Ecto_sp6_S_contig297_8743_1 and Ecto_sp6_S_contig6_14617_1)

3. Homogentisate:oxygen 1,2-oxidoreductase (decyclizing)
   dioxygen + homogentisate => H+ + 4-maleyl-acetoacetate  (cytosol)
   Genes: Ecto_sp6_S_contig1_357_1

Subsystem: L-tyrosine degradation I